927787.3 (emmamglass/ProbioticsAndWomensHealth): Valine, leucine and isoleucine degradation
Organism: Microbulbifer mangrovi
21 reactions and 38 genes.
The model file names no subsystems; reactions are grouped by the subsystem or pathway that their identifiers have in BiGG, VMH, KEGG or MetaCyc, so a group may be only a fragment of its pathway.
The model names genes by KEGG entries, such as zal:AZF00_10320. These are probably homologs, not this organism's own genes.

1. Isovaleryl-Coa Dehydrogenase, EC 1.3.8.4, 1.3.99.10, 1.3.99.3
   Isovaleryl-CoA + FAD <-> Dimethylacryloyl-CoA + FADH2  (cytosol)
   Genes: zal:AZF00_10320 or tmo:TMO_0697 or rop:ROP_26640 or rpt:Rpal_0885 or osg:BST96_17635 or sfla:SPHFLASMR4Y_02323 or mhyd:GTQ55_07035 or bgq:X265_30600 or swi:Swit_1836 or fre:Franean1_4497 or maga:Mag101_16090 or bme:BMEII0495

2. Enoyl-Coa Hydratase, 3-Hydroxyisovaleryl-Coa Forming, EC 4.2.1.17
   H2O + Dimethylacryloyl-CoA <-> 3-Hydroxyisovaleryl-CoA  (cytosol)
   Genes: dex:HWD60_13890 or asoc:CB4_02579 or mhyd:GTQ55_07580 or mhyd:GTQ55_10550

3. Beta-Methylcrotonyl-Coa Carboxylase, EC 6.4.1.4
   ATP + H2CO3 + Dimethylacryloyl-CoA -> 3-Methylglutaconyl-CoA + ADP + Phosphate + H+  (cytosol)
   Genes: mhyd:GTQ55_02210 or mhyd:GTQ55_02220

4. Methylglutaconyl-Coa Hydratase, EC 4.2.1.18
   HMG-CoA <-> H2O + 3-Methylglutaconyl-CoA  (cytosol)
   Genes: mhyd:GTQ55_02215

5. 3-Hydroxy-2-methylpropanoate:NAD+ oxidoreductase, EC 1.1.1.31, 1.1.1.35
   (2R)-3-hydroxy-2-methylpropanoate + NAD <-> (2S)-2-methyl-3-oxopropanoate + NADH + H+  (cytosol)
   Genes: mhyd:GTQ55_03500 or min:Minf_0770 or nen:NCHU2750_39990 or rep:IE4803_CH02481 or mhyd:GTQ55_07580 or mhyd:GTQ55_10550

6. Methylmalonate-Semialdehyde Dehydrogenase (Acylating), EC 1.2.1.27
   NAD + CoA + (2S)-2-methyl-3-oxopropanoate <-> NADH + CO2 + Propionyl-CoA  (cytosol)
   Genes: mhyd:GTQ55_12485

7. Acetyl-Coa C-Acyltransferase, EC 2.3.1.16, 2.3.1.9
   CoA + 2-Methylacetoacetyl-CoA <-> Acetyl-CoA + Propionyl-CoA  (cytosol)
   Genes: mhyd:GTQ55_07585

8. (S)-3-Hydroxyisobutyryl-CoA hydro-lyase, EC 4.2.1.17
   Methacrylyl-CoA + H2O <-> (S)-3-Hydroxyisobutyryl-CoA  (cytosol)
   Genes: dex:HWD60_13890 or asoc:CB4_02579 or mhyd:GTQ55_07580 or mhyd:GTQ55_10550

9. Unsaturated Acyl-Coa Hydratase, EC 4.2.1.17
   2-methyl-3-hydroxy-butyryl-CoA <-> Tiglyl-CoA + H2O  (cytosol)
   Genes: dex:HWD60_13890 or asoc:CB4_02579 or mhyd:GTQ55_07580 or mhyd:GTQ55_10550

10. (S)-Methylmalonate semialdehyde:NAD+ oxidoreductase, EC 1.2.1.3
   3-Oxo-2-methylpropanoate + H2O + NAD <-> Methylmalonate + NADH + 2 H+  (cytosol)
   Genes: mhyd:GTQ55_11645 or sld:T261_0279 or ecog:FIV45_04120 or ctt:CtCNB1_3907 or bxe:Bxe_A0172 or micc:AUP74_00937

11. L-Alanine:3-oxopropanoate aminotransferase, EC 2.6.1.18
   L-Alanine + 3-Oxo-2-methylpropanoate <-> L-3-Amino-isobutyrate + Pyruvate  (cytosol)
   Genes: mhyd:GTQ55_12480 or mhyd:GTQ55_16455

12. Valine Transaminase, EC 2.6.1.42, 2.6.1.6
   2-Oxoglutarate + L-Valine <-> L-Glutamate + 3-Methyl-2-oxobutanoate  (cytosol)
   Genes: mhyd:GTQ55_03085 or mhyd:GTQ55_04505

13. Isoleucine Transaminase, EC 2.6.1.42
   L-Isoleucine + 2-Oxoglutarate <-> L-Glutamate + 3MOP  (cytosol)
   Genes: mhyd:GTQ55_03085 or mhyd:GTQ55_04505

14. BRANCHED-CHAINAMINOTRANSFERLEU-RXN, EC 2.6.1.42, 2.6.1.6, 2.6.1.67
   L-Leucine + 2-Oxoglutarate <-> 4MOP + L-Glutamate  (cytosol)
   Genes: mhyd:GTQ55_03085 or mhyd:GTQ55_04505

15. 3-methyl-2-oxobutanoate dehydrogenase, 4-Methyl-2-oxopentanoate transforming, EC 1.2.4.4
   TPP + H+ + 4MOP <-> 3-Methyl-1-hydroxybutyl-TPP + CO2  (cytosol)
   Genes: rhr:CKA34_16450

16. L-leucine:NAD+ oxidoreductase(deaminating), EC 1.4.1.9
   L-Leucine + H2O + NAD <-> 4MOP + NADH + NH3 + H+  (cytosol)
   Genes: mhyd:GTQ55_10965

17. 3-methyl-2-oxobutanoate dehydrogenase, 3-Methyl-2-oxopentanoate transforming, EC 1.2.4.4
   TPP + H+ + 3MOP <-> 2-Methyl-1-hydroxybutyl-TPP + CO2  (cytosol)
   Genes: rhr:CKA34_16450

18. 3-methyl-2-oxobutanoate dehydrogenase, EC 1.2.4.4
   TPP + H+ + 3-Methyl-2-oxobutanoate <-> CO2 + 2-Methyl-1-hydroxypropyl-TPP  (cytosol)
   Genes: rhr:CKA34_16450

19. 3-methyl-2-oxobutanoate dehydrogenase, 2-Methyl-1-hydroxypropyl-ThPP transforming, EC 1.2.4.4
   2-Methyl-1-hydroxypropyl-TPP + Lipoamide <-> TPP + S-(2-Methylpropionyl)-dihydrolipoamide  (cytosol)
   Genes: rhr:CKA34_16450

20. L-Valine:NAD+ oxidoreductase(deaminating), EC 1.4.1.-, 1.4.1.23, 1.4.1.9
   H2O + NAD + L-Valine <-> NADH + NH3 + H+ + 3-Methyl-2-oxobutanoate  (cytosol)
   Genes: mhyd:GTQ55_10965

21. (2S,3S)-3-hydroxy-2-methylbutanoyl-CoA:NAD+ oxidoreductase, EC 1.1.1.178, 1.1.1.35
   NAD + 2-methyl-3-hydroxy-butyryl-CoA <-> 2-Methylacetoacetyl-CoA + NADH + H+  (cytosol)
   Genes: osg:BST96_02495 or mhyd:GTQ55_07580 or mhyd:GTQ55_10550